Cardiolipin Biosynthesis CL(a-15:0/18:2(9Z,11Z)/18:2(9Z,11Z)/25:0) (SMP0241962)

Organism: Homo sapiens
Category: Metabolite Pathway / Metabolic

Description:
Cardiolipin (CL) is an important component of the inner mitochondrial membrane where it constitutes about 20% of the total lipid composition. It is essential for the optimal function of numerous enzymes that are involved in mitochondrial energy metabolism (Wikipedia). Cardiolipin biosynthesis occurs mainly in the mitochondria, but there also exists an alternative synthesis route for CDP-diacylglycerol that takes place in the endoplasmic reticulum. This second route may supplement this pathway. All membrane-localized enzymes are coloured dark green in the image. First, dihydroxyacetone phosphate (or glycerone phosphate) from glycolysis is used by the cytosolic enzyme glycerol-3-phosphate dehydrogenase [NAD(+)] to synthesize sn-glycerol 3-phosphate. Second, the mitochondrial outer membrane enzyme glycerol-3-phosphate acyltransferase esterifies an acyl-group to the sn-1 position of sn-glycerol 3-phosphate to form 1-acyl-sn-glycerol 3-phosphate (lysophosphatidic acid or LPA). Third, the enzyme 1-acyl-sn-glycerol-3-phosphate acyltransferase converts LPA into phosphatidic acid (PA or 1,2-diacyl-sn-glycerol 3-phosphate) by esterifying an acyl-group to the sn-2 position of the glycerol backbone. PA is then transferred to the inner mitochondrial membrane to continue cardiolipin synthesis. Fourth, magnesium-dependent phosphatidate cytidylyltransferase catalyzes the conversion of PA into CDP-diacylglycerol. Fifth, CDP-diacylglycerol--glycerol-3-phosphate 3-phosphatidyltransferase synthesizes phosphatidylglycerophosphate (PGP). Sixth, phosphatidylglycerophosphatase and protein-tyrosine phosphatase dephosphorylates PGP to form phosphatidylglycerol (PG). Last, cardiolipin synthase catalyzes the synthesis of cardiolipin by transferring a phosphatidyl group from a second CDP-diacylglycerol to PG. It requires a divalent metal cation cofactor.

Reactions among these elements:
1. Dihydroxyacetone phosphate + NADH => Glycerol 3-phosphate + NAD; catalyst: Glycerol-3-phosphate dehydrogenase [NAD(+)], cytoplasmic (GPD1)

Proteins:
Glycerol-3-phosphate dehydrogenase [NAD(+)], cytoplasmic (GPD1, P21695); 1-Acyl-sn-glycerol-3-phosphate acyltransferase epsilon (AGPAT5, Q9NUQ2); Phosphatidate cytidylyltransferase 2 (CDS2, O95674); CDP-diacylglycerol--glycerol-3-phosphate 3-phosphatidyltransferase, mitochondrial (PGS1, Q32NB8); Phosphatidylglycerophosphatase and protein-tyrosine phosphatase 1 (PTPMT1, Q8WUK0); Cardiolipin synthase (CRLS1, Q9UJA2); Glycerol-3-phosphate acyltransferase

Genes in the diagram:
GPAM

Metabolites:
(9Z,11Z)-Octadecadienoyl-CoA; Anteisopentadecanoyl-CoA; CDP-DG(a-15:0/18:2(9Z,11Z)); Coenzyme A; Cytidine monophosphate; Cytidine triphosphate; Dihydroxyacetone phosphate; Glycerol 3-phosphate; Hydrogen Ion; NAD; NADH; PG(16:0/16:0); Phosphate; Pyrophosphate; Water

References:
PMID 16678169, PMID 21173190, PMID 22409430, PMID 18238778, PMID 24549054, PMID 7772607, PMID 14702039, PMID 17974005